Organism: Escherichia coli (strain ATCC 8739 / DSM 1576 / Crooks)
Category: Metabolite Pathway / Metabolic
Propagated by homology from SMP0641466

Description:
Phospholipids are membrane components in E. coli. The major phospholipids of E. coli are phosphatidylethanolamine, phosphatidylglycerol, and cardiolipin. All phospholipids contain sn-glycerol-3-phosphate esterified with fatty acids at the sn-1 and sn-2 positions. The reaction starts from a glycerone phosphate (dihydroxyacetone phosphate) produced in glycolysis. The glycerone phosphate is transformed into an sn-glycerol 3-phosphate (glycerol 3 phosphate) by NADPH-driven glycerol-3-phosphate dehydrogenase. sn-Glycerol 3-phosphate is transformed to a 1-acyl-sn-glycerol 3-phosphate (lysophosphatidic acid). This can be achieved by an sn-glycerol-3-phosphate acyltransferase that interacts either with a long-chain acyl-CoA or with an acyl-[acp]. The 1-acyl-sn-glycerol 3-phosphate is transformed into a 1,2-diacyl-sn-glycerol 3-phosphate (phosphatidic acid) through a 1-acylglycerol-3-phosphate O-acyltransferase. This compound is then converted into a CPD-diacylglycerol through a CTP phosphatidate cytididyltransferase. CPD-diacylglycerol can be transformed either into an L-1-phosphatidylserine or an L-1-phosphatidylglycerol-phosphate through a phosphatidylserine synthase or a phosphatidylglycerophosphate synthase, respectively. The L-1-phosphatidylserine transforms into L-1-phosphatidylethanolamine through a phosphatidylserine decarboxylase. On the other hand, L-1-phosphatidylglycerol-phosphate gets transformed into an L-1-phosphatidyl-glycerol through a phosphatidylglycerophosphatase. These 2 products combine to produce a cardiolipin and an ethanolamine. The L-1 phosphatidyl-glycerol can also interact with cardiolipin synthase resulting in a glycerol and a cardiolipin.

References:
PMID 8041620, PMID 9278503, PMID 16738553, PMID 10074094, PMID 6251087, PMID 6997313, PMID 1557036, PMID 2995358, PMID 2002065, PMID 9205837, PMID 3042771, PMID 7610040

Pathway: Cardiolipin Biosynthesis CL(16:1(9Z)/16:0/16:1(9Z)/16:0) (SMP0669261)